One subsystem of AGORA 1.03 Achromobacter xylosoxidans NBRC 15126 = ATCC 27061, a genome-scale metabolic model of Achromobacter xylosoxidans NBRC 15126 = ATCC 27061: 45 reactions and 73 genes.

- (R)-2,3-Dihydroxy-3-methylpentanoate + NADP+ <=> (R)-3-Hydroxy-3-methyl-2-oxopentanoate + H+ + NADPH in the cytosol. (R)-2,3-Dihydroxy-3-methylpentanoate:NADP+ oxidoreductase, encoded by g.208127.CDS.1143 or g.208127.CDS.1143.
- (S)-2-Aceto-2-hydroxybutanoate <=> (R)-3-Hydroxy-3-methyl-2-oxopentanoate in the cytosol. (S)-2-Aceto-2-hydroxybutanoate isomerase, encoded by g.208127.CDS.1143 or g.208127.CDS.1143.
- (S)-3-Hydroxyisobutyryl-CoA + H2O => 3-hydroxy-2-methylpropanoate + CoA + H+ in the cytosol. 3-hydroxyisobutyryl-CoA hydrolase (EC 3.1.2.4), encoded by g.208127.CDS.2024 or g.208127.CDS.2024.
- 3-hydroxy-2-methylpropanoate + NAD+ => 2-methyl-3-oxopropanoate + H+ + NADH in the cytosol. 3 hydroxyisobutyrate dehydrogenase, encoded by (g.208127.CDS.4509 or g.208127.CDS.2129 or g.208127.CDS.4622) or (g.208127.CDS.4618 or g.208127.CDS.383 or g.208127.CDS.4872 or g.208127.CDS.2978 or g.208127.CDS.3751 or g.208127.CDS.3993 or g.208127.CDS.2059 or g.208127.CDS.4781 or g.208127.CDS.4476) or (g.208127.CDS.4509 or g.208127.CDS.4622 or g.208127.CDS.2129).
- 2-methyl-3-oxopropanoate + CoA + NAD+ => CO2 + NADH + Propanoyl-CoA in the cytosol. methylmalonate-semialdehyde dehydrogenase (EC 1.2.1.27), encoded by g.208127.CDS.1544 or g.208127.CDS.5102.
- (R)-2,3-Dihydroxy-3-methylbutanoate => 3-methyl-2-oxobutanoate + H2O in the cytosol. dihydroxy-acid dehydratase (2,3-dihydroxy-3-methylbutanoate) (EC 4.2.1.9), encoded by g.208127.CDS.634 or g.208127.CDS.3729 or g.208127.CDS.5465 or g.208127.CDS.2319.
- 3-methyl-2-oxobutanoate + H+ + Thiamine diphosphate => 2-Methyl-1-hydroxypropyl-TPP + CO2 in the cytosol. Branched-chain alpha-keto acid dehydrogenase, E1 component, beta subunit (EC 1.2.4.4), encoded by (g.208127.CDS.5528 or g.208127.CDS.2099) and (g.208127.CDS.5528 or g.208127.CDS.2369).
- 2-Methyl-1-hydroxypropyl-TPP + lipoamide <=> S-(2-Methylpropanoyl)-dihydrolipoamide + Thiamine diphosphate in the cytosol. LPAMMPT, encoded by (g.208127.CDS.5528 or g.208127.CDS.2369) and (g.208127.CDS.2099 or g.208127.CDS.5528).
- dihydrolipoamide + isobutyryl-CoA(4-) <=> S-(2-Methylpropanoyl)-dihydrolipoamide + CoA in the cytosol. 2-methylpropanoyl-coa[c]:enzyme N6-(dihydrolipoyl)lysine, encoded by g.208127.CDS.2427.
- 3-methyl-2-oxopentanoate + H+ + Thiamine diphosphate => 2-Methyl-1-hydroxybutyl-TPP + CO2 in the cytosol. 3 methyl 2 oxopentanoate decarboxylase, encoded by (g.208127.CDS.5528 or g.208127.CDS.2369) and (g.208127.CDS.2099 or g.208127.CDS.5528).
- 2-Methyl-1-hydroxybutyl-TPP + lipoamide <=> S-(2-Methylbutanoyl)-dihydrolipoamide + Thiamine diphosphate in the cytosol. LPAMMBT2, encoded by (g.208127.CDS.5528 or g.208127.CDS.2099) and (g.208127.CDS.2369 or g.208127.CDS.5528).
- 2-methylbutanoyl-CoA(4-) + dihydrolipoamide <=> S-(2-Methylbutanoyl)-dihydrolipoamide + CoA in the cytosol. (S)-2-methylbutanoyl-CoA:enzyme N6-(dihydrolipoyl)lysine S-(2-methylbutanoyl)transferase, encoded by g.208127.CDS.2427.
- dihydrolipoamide + Isovaleryl-CoA <=> S-(2-Methylbutanoyl)-dihydrolipoamide + CoA in the cytosol. 3-methylbutanoyl-CoA:enzyme N6-(dihydrolipoyl)lysine, encoded by g.208127.CDS.2427.
- 4-methyl-2-oxopentanoate + H+ + Thiamine diphosphate => 3-Methyl-1-hydroxybutyl-TPP + CO2 in the cytosol. 4-methyl-2-oxopentanoate decarboxylase, encoded by (g.208127.CDS.5528 or g.208127.CDS.2369) and (g.208127.CDS.2099 or g.208127.CDS.5528).
- 3-Methyl-1-hydroxybutyl-TPP + lipoamide <=> S-(3-Methylbutanoyl)-dihydrolipoamide + Thiamine diphosphate in the cytosol. LPAMMBT, encoded by (g.208127.CDS.2099 or g.208127.CDS.5528) and (g.208127.CDS.5528 or g.208127.CDS.2369).
- 2-Oxobutanoate + Hydroxy ethyl Thiamin diphosphate <=> (S)-2-Aceto-2-hydroxybutanoate + Thiamine diphosphate in the cytosol. (S)-2-Aceto-2-hydroxybutanoate pyruvate-lyase (carboxylating), encoded by (g.208127.CDS.1086 or g.208127.CDS.3748 or g.208127.CDS.628) and g.208127.CDS.1055.
- H+ + pyruvate + Thiamine diphosphate => CO2 + Hydroxy ethyl Thiamin diphosphate in the cytosol. pyruvatethiamin diphosphate acetaldehydetransferase, encoded by ((g.208127.CDS.1086 or g.208127.CDS.628 or g.208127.CDS.3748) and g.208127.CDS.1055) or (g.208127.CDS.1519 or g.208127.CDS.2585 or g.208127.CDS.2630).
- (S)-2-Acetolactate + Thiamine diphosphate <=> Hydroxy ethyl Thiamin diphosphate + pyruvate in the cytosol. 2-Acetolactate pyruvate-lyase (carboxylating) (EC 2.2.1.6), encoded by g.208127.CDS.1055 and (g.208127.CDS.1086 or g.208127.CDS.628 or g.208127.CDS.3748).
- pyruvate + L-valine <=> 3-methyl-2-oxobutanoate + L-alanine in the cytosol. Valine-pyruvate aminotransferase, reversible (EC 2.6.1.66), encoded by g.208127.CDS.5173.
- 3-Carboxy-3-hydroxy-4-methylpentanoate + CoA + H+ <=> 3-methyl-2-oxobutanoate + Acetyl-CoA + H2O in the cytosol. 3-methyl-2-oxobutanoate synthase, encoded by g.208127.CDS.620 or g.208127.CDS.5511.
- 3-methyl-2-oxobutanoate + CoA + NAD+ => CO2 + isobutyryl-CoA(4-) + NADH in the cytosol. 2-oxoisovalerate dehydrogenase (acylating; 3-methyl-2-oxobutanoate) (EC 1.2.1.25), no gene assigned.
- 2 isobutyryl-CoA(4-) + O2 => 2 2-Methylprop-2-enoyl-CoA + 2 H2O in the cytosol. acyl-CoA dehydrogenase (Isobutiryl-CoA) (EC 1.3.99.2), encoded by g.208127.CDS.453 or g.208127.CDS.1818 or g.208127.CDS.4695 or g.208127.CDS.131 or g.208127.CDS.4564 or g.208127.CDS.852 or g.208127.CDS.105 or g.208127.CDS.1952 or g.208127.CDS.1959 or g.208127.CDS.504.
- FAD + isobutyryl-CoA(4-) <=> 2-Methylprop-2-enoyl-CoA + FADH2 in the cytosol. 2-Methylpropanoyl-coa[c]:(acceptor) 2,3-oxidoreductase, encoded by g.208127.CDS.2862 or g.208127.CDS.2919.
- 2-Oxoglutarate + L-valine <=> 3-methyl-2-oxobutanoate + L-glutamate(1-) in the cytosol. Valine Transaminase (EC 2.6.1.42, 2.6.1.6), encoded by g.208127.CDS.1573 or g.208127.CDS.1763.
- 2-Oxoglutarate + L-isoleucine <=> 3-methyl-2-oxopentanoate + L-glutamate(1-) in the cytosol. Isoleucine Transaminase (EC 2.6.1.42), encoded by g.208127.CDS.1763 or g.208127.CDS.1573.
- 3-methyl-2-oxopentanoate + CoA + NAD+ => 2-methylbutanoyl-CoA(4-) + CO2 + NADH in the cytosol. 2-oxoisovalerate dehydrogenase (acylating; 3-methyl-2-oxopentanoate) (EC 1.2.1, 1.2.1.25), no gene assigned.
- 2-methylbutanoyl-CoA(4-) + FAD <=> 2-methylcrotonoyl-CoA(4-) + FADH2 in the cytosol. (S)-2-methylbutanoyl-coa[c]:acceptor 2,3-oxidoreductase, encoded by g.208127.CDS.2862 or g.208127.CDS.2919.
- 2 2-methylbutanoyl-CoA(4-) + O2 => 2 2-methylcrotonoyl-CoA(4-) + 2 H2O in the cytosol. (S)-2-methylbutanoyl-CoA:oxygen 2,3-oxidoreductase (EC 1.3.99.2), encoded by (g.208127.CDS.4066 or g.208127.CDS.3663 or g.208127.CDS.5311) or (g.208127.CDS.4695 or g.208127.CDS.453 or g.208127.CDS.1818 or g.208127.CDS.504 or g.208127.CDS.131 or g.208127.CDS.1959 or g.208127.CDS.105 or g.208127.CDS.4564 or g.208127.CDS.852 or g.208127.CDS.1952).
- 2-Oxoglutarate + L-leucine <=> 4-methyl-2-oxopentanoate + L-glutamate(1-) in the cytosol. Leucine Transaminase (EC 2.6.1.42, 2.6.1.6, 2.6.1.67), encoded by g.208127.CDS.1573 or g.208127.CDS.1763.
- 4-methyl-2-oxopentanoate + CoA + NAD+ <=> CO2 + Isovaleryl-CoA + NADH in the cytosol. 2-oxoisovalerate dehydrogenase (acylating; 4-methyl-2-oxopentaoate) (EC 1.2.1, 1.2.1.25), no gene assigned.
- FAD + Isovaleryl-CoA <=> 3-methylbut-2-enoyl-CoA(4-) + FADH2 in the cytosol. 3-Methylbutanoyl-CoA:(acceptor) 2,3-oxidoreductase, encoded by g.208127.CDS.453.
- 3-methylbut-2-enoyl-CoA(4-) + ATP + Bicarbonate <=> trans-3-methylglutaconyl-CoA(5-) + ADP + H+ + phosphate in the cytosol. Methylcrotonyl-CoA carboxylase, encoded by (g.208127.CDS.4747 or g.208127.CDS.826) or (unknown gene and (g.208127.CDS.4434 or g.208127.CDS.13)).
- Hydroxymethylglutaryl-CoA <=> trans-3-methylglutaconyl-CoA(5-) + H2O in the cytosol. (S)-3-Hydroxy-3-methylglutaryl-CoA hydro-lyase, encoded by (g.208127.CDS.4801 or g.208127.CDS.2603) or (g.208127.CDS.4801 or g.208127.CDS.2603).
- S-Acetyldihydrolipoamide + Thiamine diphosphate => Hydroxy ethyl Thiamin diphosphate + lipoamide in the cytosol. Lipoamide synthase, encoded by g.208127.CDS.2585 or g.208127.CDS.2630 or g.208127.CDS.1519.
- (R)-2,3-Dihydroxy-3-methylpentanoate => 3-methyl-2-oxopentanoate + H2O in the cytosol. Dihydroxy-acid dehydratase (2,3-dihydroxy-3-methylpentanoate) (EC 4.2.1.9), encoded by g.208127.CDS.2319 or g.208127.CDS.5465 or g.208127.CDS.3729 or g.208127.CDS.634.
- 3-Carboxy-2-hydroxy-4-methylpentanoate + NAD+ <=> 3-Carboxy-4-methyl-2-oxopentanoate + H+ + NADH in the cytosol. 3-isopropylmalate dehydrogenase (EC 1.1.1.85), encoded by g.208127.CDS.2882 or g.208127.CDS.2882.
- 3-Carboxy-4-methyl-2-oxopentanoate + H+ => 4-methyl-2-oxopentanoate + CO2 in the cytosol. 2-Oxo-4-methyl-3-carboxypentanoate decarboxylation (EC 1.1.1.85), encoded by g.208127.CDS.2882.
- 3-Carboxy-2-hydroxy-4-methylpentanoate <=> 2-Isopropylmaleate + H2O in the cytosol. 3-isopropylmalate dehydratase (EC 4.2.1.33), encoded by (g.208127.CDS.5607 or g.208127.CDS.2768) or (g.208127.CDS.5808 or g.208127.CDS.2691) or ((g.208127.CDS.5808 or g.208127.CDS.2691) and (g.208127.CDS.5607 or g.208127.CDS.2768)).
- 2-Isopropylmaleate + H2O <=> 3-Carboxy-3-hydroxy-4-methylpentanoate in the cytosol. 2-isopropylmalate hydratase (EC 4.2.1.33), encoded by (g.208127.CDS.2768 or g.208127.CDS.5607) or (g.208127.CDS.2691 or g.208127.CDS.5808) or ((g.208127.CDS.2768 or g.208127.CDS.5607) and (g.208127.CDS.2691 or g.208127.CDS.5808)).
- (R)-2,3-Dihydroxy-3-methylbutanoate + NADP+ <=> (S)-2-Acetolactate + H+ + NADPH in the cytosol. ketol-acid reductoisomerase (2,3-dihydroxy-3-methylbutanoate) (EC 1.1.1.383, 1.1.1.86), encoded by g.208127.CDS.1143 or g.208127.CDS.1143.
- (S)-2-Acetolactate <=> 2-Oxo-3-hydroxyisovalerate in the cytosol. (S)-2-Acetolactate isomerase, encoded by g.208127.CDS.1143.
- (R)-2,3-Dihydroxy-3-methylbutanoate + NADP+ <=> 2-Oxo-3-hydroxyisovalerate + H+ + NADPH in the cytosol. ketol-acid reductoisomerase (2,3-dihydroxy-3-methylbutanoate), encoded by g.208127.CDS.1143 or g.208127.CDS.1143.
- 2-methylacetoacetyl-CoA(4-) + CoA => Acetyl-CoA + Propanoyl-CoA in the cytosol. 2-Methylacetyl-CoA thiolase (EC 2.3.1.16, 2.3.1.9), encoded by g.208127.CDS.3327 or g.208127.CDS.3956 or g.208127.CDS.4503 or g.208127.CDS.4699 or g.208127.CDS.2601 or g.208127.CDS.3618 or g.208127.CDS.4861.
- CoA + 3-oxopropanoate + NAD+ => Acetyl-CoA + CO2 + NADH in the cytosol. methylmalonate-semialdehyde dehydrogenase (malonic semialdehyde) (EC 1.2.1, 1.2.1.18, 1.2.1.27), encoded by g.208127.CDS.5102 or g.208127.CDS.1544.
- acetoacetate + Succinyl-CoA => Acetoacetyl-CoA + Succinate in the cytosol. 3-oxoacid CoA-transferase (Succinyl-CoA: acetoacetate) (EC 2.8.3.5), encoded by (g.208127.CDS.4288 or g.208127.CDS.1559) or (g.208127.CDS.1022 or g.208127.CDS.4663).

Genes: g.208127.CDS.1143, g.208127.CDS.2427, g.208127.CDS.2862, g.208127.CDS.2919, g.208127.CDS.2024, g.208127.CDS.5528, g.208127.CDS.2099, g.208127.CDS.2369, g.208127.CDS.620, g.208127.CDS.5511, g.208127.CDS.1086, g.208127.CDS.3748, g.208127.CDS.628, g.208127.CDS.1055, g.208127.CDS.1519, g.208127.CDS.2585, g.208127.CDS.2630, g.208127.CDS.4066, g.208127.CDS.3663, g.208127.CDS.5311, g.208127.CDS.4695, g.208127.CDS.453, g.208127.CDS.1818, g.208127.CDS.504, g.208127.CDS.131, g.208127.CDS.1959, g.208127.CDS.105, g.208127.CDS.4564, g.208127.CDS.852, g.208127.CDS.1952, g.208127.CDS.634, g.208127.CDS.3729, g.208127.CDS.5465, g.208127.CDS.2319, g.208127.CDS.4509, g.208127.CDS.2129, g.208127.CDS.4622, g.208127.CDS.4618, g.208127.CDS.383, g.208127.CDS.4872, g.208127.CDS.2978, g.208127.CDS.3751, g.208127.CDS.3993, g.208127.CDS.2059, g.208127.CDS.4781, g.208127.CDS.4476, g.208127.CDS.1763, g.208127.CDS.1573, g.208127.CDS.2882, g.208127.CDS.5607, g.208127.CDS.2768, g.208127.CDS.5808, g.208127.CDS.2691, g.208127.CDS.3327, g.208127.CDS.3956, g.208127.CDS.4503, g.208127.CDS.4699, g.208127.CDS.2601, g.208127.CDS.3618, g.208127.CDS.4861, g.208127.CDS.4747, g.208127.CDS.826, g.208127.CDS.4434, g.208127.CDS.13, g.208127.CDS.4801, g.208127.CDS.2603, g.208127.CDS.1544, g.208127.CDS.5102, g.208127.CDS.4288, g.208127.CDS.1559, g.208127.CDS.1022, g.208127.CDS.4663, g.208127.CDS.5173

Subsystem: Valine, leucine, and isoleucine metabolism